One subsystem of AGORA2 Escherichia coli O26 H11 str CVM9952, a genome-scale metabolic model of Escherichia coli O26 H11 str CVM9952, version 2.01: 24 reactions and 19 genes.

1. 4-amino-4-deoxychorismate synthase, EC 2.6.1.85
   chorismate + L-glutamine => 4-amino-4-deoxychorismate + L-glutamate  (cytosol)
   Genes: 1163738.3.1689_21.peg or 1163738.3.3283_22.peg

2. 4-aminobenzoate synthase, EC 4.1.3.38
   4-amino-4-deoxychorismate => 4-Aminobenzoate + H+ + Pyruvate  (cytosol)
   Genes: 1163738.3.604.peg

3. dihydropteroate synthase, EC 2.5.1.15
   2-Amino-4-hydroxy-6-hydroxymethyl-7,8-dihydropteridine + 4-Aminobenzoate => Dihydropteroate + H2O  (cytosol)
   Genes: BD54_RS06100

4. dihydrofolate synthase, EC 6.3.2.12
   ATP + Dihydropteroate + L-glutamate => ADP + 7,8-Dihydrofolate + H+ + phosphate  (cytosol)
   Genes: 1163738.3.1416_11_19.peg

5. dihydrofolate reductase, EC 1.5.1.3
   7,8-Dihydrofolate + NADP+ <=> Folate + NADPH  (cytosol)
   Genes: BD54_RS14675 or BD54_RS18610

6. Dihydrofolate Reductase, EC 1.5.1.3
   7,8-Dihydrofolate + H+ + NADPH <=> NADP+ + 5,6,7,8-Tetrahydrofolate  (cytosol)
   Genes: 1163738.3.1765_12.peg

7. TetrahydrofolateL-glutamate gamma-ligase (ADP-forming), EC 6.3.2.17
   ATP + L-glutamate + 5,6,7,8-Tetrahydrofolate => ADP + H+ + phosphate + Tetrahydrofolyl-[Glu](2)  (cytosol)
   Genes: 1163738.3.1416_11_19.peg

8. dihydropteroate synthase, EC 2.5.1.15
   2-Amino-4-hydroxy-6-hydroxymethyl-7,8-dihydropteridine diphosphate + 4-Aminobenzoate => Dihydropteroate + Diphosphate  (cytosol)
   Genes: 1163738.3.4277.peg

9. Folylpolyglutamate Synthetase (10Fthf), EC 6.3.2.17
   10-Formyltetrahydrofolate + ATP + 4 L-glutamate => 10-formyltetrahydrofolate-[Glu](5) + ADP + 3 H2O + H+ + phosphate  (cytosol)
   Genes: BD54_RS20300 and BD54_RS20300

10. alkaline phosphatase (Dihydroneopterin), EC 3.1.3.1
   7,8-dihydroneopterin 3-triphosphate(4-) + 3 H2O => Dihydroneopterin + 2 H+ + 3 phosphate  (cytosol)
   Genes: BD54_RS25300

11. dihydroneopterin aldolase, EC 4.1.2.25
   Dihydroneopterin => 2-Amino-4-hydroxy-6-hydroxymethyl-7,8-dihydropteridine + glycolaldehyde  (cytosol)
   Genes: 1163738.3.3480_7.peg

12. 2-amino-4-hydroxy-6-hydroxymethyldihydropteridine diphosphokinase, EC 2.7.6.3
   2-Amino-4-hydroxy-6-hydroxymethyl-7,8-dihydropteridine + ATP => 2-Amino-4-hydroxy-6-hydroxymethyl-7,8-dihydropteridine diphosphate + AMP + H+  (cytosol)
   Genes: 1163738.3.3314.peg

13. Meso-diaminopimelate D-dehydrogenase, EC 1.4.1.16
   meso-2,6-Diaminoheptanedioate + H2O + NADP+ <=> H+ + L-2-Amino-6-oxopimelate + NADPH + Ammonium  (cytosol)
   Genes: 1163738.3.2976.peg

14. Dihydroneopterin triphosphate pyrophosphatase, EC 3.6.1.-
   7,8-dihydroneopterin 3-triphosphate(4-) + H2O => Dihydroneopterin monophosphate + H+ + Diphosphate  (cytosol)

15. Dihydroneopterin monophosphate dephosphorylase, EC 3.6.1.-
   Dihydroneopterin monophosphate + H2O => Dihydroneopterin + phosphate  (cytosol)

16. 5-Formethyltetrahydrofolate Cyclo-Ligase, EC 6.3.3.2
   5-formyltetrahydrofolate(2-) + ATP => ADP + 5,10-Methenyltetrahydrofolate + phosphate  (cytosol)
   Genes: BD54_RS17760

17. Methenyltetrahydrofolate Cyclohydrolase, EC 3.5.4.9
   H2O + 5,10-Methenyltetrahydrofolate <=> 10-Formyltetrahydrofolate + H+  (cytosol)
   Genes: BD54_RS07820 and BD54_RS07820

18. formyltetrahydrofolate deformylase, EC 3.5.1.10
   10-Formyltetrahydrofolate + H2O => Formate + H+ + 5,6,7,8-Tetrahydrofolate  (cytosol)
   Genes: BD54_RS02235

19. Methylenetetrahydrofolate Dehydrogenase (NADP), EC 1.5.1.5
   5,10-Methylenetetrahydrofolate + NADP+ <=> 5,10-Methenyltetrahydrofolate + NADPH  (cytosol)
   Genes: BD54_RS07820 and BD54_RS07820

20. methylenetetrahydrofolate reductase NADPH2, EC 1.5.1.20
   5-Methyltetrahydrofolate + NADP+ <=> 2 H+ + 5,10-Methylenetetrahydrofolate + NADPH  (cytosol)
   Genes: BD54_RS00255

21. GTP 7, 8-8, 9-Dihydrolase, EC 3.5.4.16
   GTP + H2O => Formamidopyrimidine nucleoside triphosphate  (cytosol)
   Genes: BD54_RS14470

22. Formamidopyrimidine Nucleoside Triphosphate 7, 8-8, 9-Dihydrolase, EC 3.5.4.16
   Formamidopyrimidine nucleoside triphosphate + H2O => 2,5-Diaminopyrimidine nucleoside triphosphate + Formate + H+  (cytosol)
   Genes: BD54_RS14470

23. GTP 7, 8-8, 9-Dihydrolase, EC 3.5.4.16
   2,5-Diaminopyrimidine nucleoside triphosphate => 2,5-Diamino-6-(5-triphosphoryl-3,4-trihydroxy-2-oxopentyl)- amino-4-oxopyrimidine  (cytosol)
   Genes: BD54_RS14470

24. 2-Amino-4-Hydroxy-6- (Erythro-1, 2, 3-Trihydroxypropyl) Dihydropteridine Triphosphate 7, 8-8, 9-Dihydrolase, EC 3.5.4.16
   7,8-dihydroneopterin 3-triphosphate(4-) + H2O => 2,5-Diamino-6-(5-triphosphoryl-3,4-trihydroxy-2-oxopentyl)- amino-4-oxopyrimidine  (cytosol)
   Genes: BD54_RS14470

Genes: 1163738.3.604.peg, 1163738.3.1689_21.peg, 1163738.3.3283_22.peg, BD54_RS25300, 1163738.3.2976.peg, BD54_RS14675, BD54_RS18610, 1163738.3.1765_12.peg, 1163738.3.1416_11_19.peg, 1163738.3.3480_7.peg, BD54_RS06100, 1163738.3.4277.peg, BD54_RS20300, BD54_RS17760, BD54_RS02235, 1163738.3.3314.peg, BD54_RS00255, BD54_RS07820, BD54_RS14470

Subsystem: Folate metabolism